One subsystem of Path2Models BMID000000142646, a genome-scale metabolic model of Rivularia sp. PCC 7116: 33 reactions and 30 genes.
The model assigns no subsystems; reactions are grouped by the KEGG pathway of their KEGG reaction, so a group may be only a fragment of its pathway. Arrows are two-way because the pipeline did not curate directions.

1. GDP-L-fucose:NADP+ 4-oxidoreductase (3,5-epimerizing), EC 1.1.1.271
   H(+) + GDP-4-dehydro-6-deoxy-alpha-D-mannose(2-) + NADPH <-> GDP-beta-L-fucose(2-) + NADP(+)  (intracellular)
   Genes: Riv7116_1124

2. UDP-N-acetylmuramate:NADP+ oxidoreductase, EC 1.1.1.158
   H(+) + UDP-N-acetyl-3-O-(1-carboxylatovinyl)-alpha-D-glucosamine + NADPH <-> NADP(+) + UDP-N-acetyl-alpha-D-muramate  (intracellular)
   Genes: Riv7116_0752

3. UDP-N-acetylmuramate:NADP+ oxidoreductase, EC 1.1.1.158
   H(+) + NADH(2-) + UDP-N-acetyl-3-O-(1-carboxylatovinyl)-alpha-D-glucosamine <-> UDP-N-acetyl-alpha-D-muramate + NAD(+)  (intracellular)
   Genes: Riv7116_0752

4. UDP-glucose:NAD+ 6-oxidoreductase, EC 1.1.1.22
   H2O + UDP-D-glucose(2-) + 2 NAD(+) <-> 3 H(+) + 2 NADH(2-) + UDP-alpha-D-glucuronate(3-)  (intracellular)
   Genes: Riv7116_2565

5. UDP-glucuronate 4-epimerase, EC 5.1.3.6
   UDP-alpha-D-galacturonate <-> UDP-alpha-D-glucuronate(3-)  (intracellular)
   Genes: Riv7116_2164 or Riv7116_2469

6. GDP-mannose 4,6-hydro-lyase (GDP-4-dehydro-6-deoxy-D-mannose-forming), EC 4.2.1.47
   H2O + GDP-4-dehydro-6-deoxy-alpha-D-mannose(2-) <-> GDP-alpha-D-mannose  (intracellular)
   Genes: Riv7116_1123 or Riv7116_5913

7. GTP:alpha-D-mannose-1-phosphate guanylyltransferase, EC 2.7.7.13
   H(+) + GTP + alpha-D-mannose 1-phosphate(2-) <-> diphosphate(3-) + GDP-alpha-D-mannose  (intracellular)
   Genes: Riv7116_2375

8. GDP:D-mannose-1-phosphate guanylyltransferase, EC 2.7.7.22
   H(+) + GDP-alpha-D-mannose + phosphate <-> H(+) + GDP(2-) + alpha-D-mannose 1-phosphate(2-)  (intracellular)
   Genes: Riv7116_2375

9. D-mannose 6-phosphate 1,6-phosphomutase, EC 5.4.2.8
   alpha-D-mannose 1-phosphate(2-) <-> D-mannopyranose 6-phosphate(2-)  (intracellular)
   Genes: Riv7116_2375

10. D-mannose-6-phosphate aldose-ketose-isomerase, EC 5.3.1.8
   beta-D-fructofuranose 6-phosphate(2-) <-> D-mannopyranose 6-phosphate(2-)  (intracellular)
   Genes: Riv7116_1066

11. UTP:alpha-D-glucose-1-phosphate uridylyltransferase, EC 2.7.7.9
   H(+) + diphosphate(3-) + UDP-D-glucose(2-) <-> H(+) + UTP (3-) + alpha-D-glucose 1-phosphate(2-)  (intracellular)
   Genes: Riv7116_4569

12. alpha-D-Glucose 1-phosphate 1,6-phosphomutase, EC 5.4.2.10, 5.4.2.2, 5.4.2.5, 5.4.2.6, 5.4.2.8
   alpha-D-glucose 6-phosphate(2-) <-> alpha-D-glucose 1-phosphate(2-)  (intracellular)
   Genes: Riv7116_4156

13. CTP:alpha-D-glucose-1-phosphate cytidylyltransferase, EC 2.7.7.33
   H(+) + diphosphate(3-) + CDP-D-glucose(2-) <-> H(+) + CTP(3-) + alpha-D-glucose 1-phosphate(2-)  (intracellular)
   Genes: Riv7116_0370 or Riv7116_4248

14. ATP:alpha-D-glucose-1-phosphate adenylyltransferase, EC 2.7.7.27
   H(+) + ATP + alpha-D-glucose 1-phosphate(2-) <-> diphosphate(3-) + ADP-D-glucose  (intracellular)
   Genes: Riv7116_2808

15. UTP:N-acetyl-alpha-D-glucosamine-1-phosphate uridylyltransferase, EC 2.7.7.23
   H(+) + diphosphate(3-) + UDP-N-acetyl-alpha-D-glucosamine(2-) <-> H(+) + UTP (3-) + N-acetyl-alpha-D-glucosamine 1-phosphate(2-)  (intracellular)
   Genes: Riv7116_0534

16. Acetyl-CoA:D-glucosamine-1-phosphate N-acetyltransferase, EC 2.3.1.157
   H(+) + CoA + N-acetyl-alpha-D-glucosamine 1-phosphate(2-) <-> acetyl-CoA(4-) + alpha-D-glucosamine 1-phosphate(1-)  (intracellular)
   Genes: Riv7116_0534

17. acetyl-CoA:D-glucosamine-6-phosphate N-acetyltransferase, EC 2.3.1.4
   H(+) + CoA + N-acetyl-D-glucosamine 6-phosphate <-> acetyl-CoA(4-) + 2-ammonio-2-deoxy-D-glucopyranose 6-phosphate(1-)  (intracellular)
   Genes: Riv7116_3900

18. L-glutamine:D-fructose-6-phosphate isomerase (deaminating), EC 2.6.1.16
   L-glutamine zwitterion + beta-D-fructofuranose 6-phosphate(2-) <-> 2-ammonio-2-deoxy-D-glucopyranose 6-phosphate(1-) + L-glutamate  (intracellular)
   Genes: Riv7116_2234 or Riv7116_5361

19. D-glucosamine-6-phosphate aminohydrolase (ketol isomerizing), EC 3.5.99.6
   H2O + 2-ammonio-2-deoxy-D-glucopyranose 6-phosphate(1-) <-> NH4(+) + beta-D-fructofuranose 6-phosphate(2-)  (intracellular)
   Genes: Riv7116_5361 or Riv7116_2234

20. alpha-D-Glucose 6-phosphate ketol-isomerase, EC 5.3.1.9
   beta-D-fructofuranose 6-phosphate(2-) <-> alpha-D-glucose 6-phosphate(2-)  (intracellular)
   Genes: Riv7116_1489

21. ATP:alpha-D-glucose 6-phosphotransferase, EC 2.7.1.1, 2.7.1.2
   H(+) + alpha-D-glucose 6-phosphate(2-) + ADP <-> ATP + alpha-D-glucose  (intracellular)
   Genes: Riv7116_3848 or Riv7116_6618

22. Polyphosphate:D-glucose 6-phosphotransferase, EC 2.7.1.63
   an oligophosphate + alpha-D-glucose <-> an oligophosphate + alpha-D-glucose 6-phosphate(2-)  (intracellular)
   Genes: Riv7116_3848 or Riv7116_6618

23. ATP:D-fructose 6-phosphotransferase, EC 2.7.1.1, 2.7.1.4
   H(+) + ADP + beta-D-fructofuranose 6-phosphate(2-) <-> beta-D-fructofuranose + ATP  (intracellular)
   Genes: Riv7116_6072

24. N-Acetyl-D-glucosamine-6-phosphate amidohydrolase, EC 3.5.1.25
   H2O + N-acetyl-D-glucosamine 6-phosphate <-> acetate + 2-ammonio-2-deoxy-D-glucopyranose 6-phosphate(1-)  (intracellular)
   Genes: Riv7116_3900

25. D-Glucosamine 1-phosphate 1,6-phosphomutase, EC 5.4.2.10, 5.4.2.2
   alpha-D-glucosamine 1-phosphate(1-) <-> 2-ammonio-2-deoxy-D-glucopyranose 6-phosphate(1-)  (intracellular)
   Genes: Riv7116_4278

26. UDP-N-acetyl-D-glucosamine 2-epimerase, EC 3.2.1.-, 3.2.1.183, 5.1.3.14
   H2O + UDP-N-acetyl-alpha-D-glucosamine(2-) <-> H(+) + UDP + N-acetyl-alpha-D-mannosamine  (intracellular)
   Genes: Riv7116_1315

27. D-Mannitol:NAD+ 2-oxidoreductase, EC 5.-.-.-, 5.1.3.8
   N-acetyl-alpha-D-mannosamine <-> N-acetyl-D-glucosamine  (intracellular)
   Genes: Riv7116_4703

28. chitobiose N-acetylglucosaminohydrolase, EC 3.2.1.52
   N,N'-diacetylchitobiose + H2O <-> 2 N-acetyl-D-glucosamine  (intracellular)
   Genes: Riv7116_0887

29. UDP-6-sulfo-6-deoxyglucose sulfohydrolase, EC 3.13.1.1
   H2O + UDP-alpha-D-6-sulfoquinovose <-> UDP-D-glucose(2-) + HSO(3)(-)  (intracellular)
   Genes: Riv7116_2609

30. UDP-glucose 4-epimerase, EC 5.1.3.2
   UDP-D-glucose(2-) <-> UDP-alpha-D-galactose  (intracellular)
   Genes: Riv7116_3142

31. UDP-N-acetyl-D-glucosamine 2-epimerase, EC 5.1.3.14
   UDP-N-acetyl-alpha-D-glucosamine(2-) <-> UDP-N-acetyl-alpha-D-mannosamine  (intracellular)
   Genes: Riv7116_1315

32. Phosphoenolpyruvate:UDP-N-acetyl-D-glucosamine 1-carboxyvinyl-transferase, EC 2.5.1.7
   UDP-N-acetyl-alpha-D-glucosamine(2-) + phosphoenolpyruvate <-> UDP-N-acetyl-3-O-(1-carboxylatovinyl)-alpha-D-glucosamine + phosphate  (intracellular)
   Genes: Riv7116_0490

33. N-acetylmuramate 6-phosphate hydro-lyase (N-acetyl-D-glucosamine 6-phosphate forming), EC 4.2.1.126
   (R)-lactate + N-acetyl-D-glucosamine 6-phosphate <-> N-acetyl-beta-muramate 6-phosphate + H2O  (intracellular)
   Genes: Riv7116_4617

Genes: Riv7116_1489, Riv7116_4156, Riv7116_3848, Riv7116_6618, Riv7116_4569, Riv7116_2565, Riv7116_6072, Riv7116_1066, Riv7116_2375, Riv7116_1124, Riv7116_1123, Riv7116_5913, Riv7116_3142, Riv7116_2234, Riv7116_5361, Riv7116_0370, Riv7116_4248, Riv7116_2164, Riv7116_2469, Riv7116_2808, Riv7116_0534, Riv7116_1315, Riv7116_3900, Riv7116_4278, Riv7116_2609, Riv7116_0490, Riv7116_0752, Riv7116_4617, Riv7116_4703, Riv7116_0887

Subsystem: Amino sugar and nucleotide sugar metabolism